One subsystem of AGORA 1.03 Pseudomonas monteilii NBRC 103158 = DSM 14164, a genome-scale metabolic model of Pseudomonas monteilii NBRC 103158 = DSM 14164: 8 reactions and 11 genes.

- L-cysteinylglycine + H2O -> L-cysteine + Glycine in the cytosol. Alanyl Aminopeptidase (Cys-Gly) (EC 3.4.11.1, 3.4.11.2, 3.4.11.23), encoded by (g.242449.CDS.1857 or g.242449.CDS.5171) or g.242449.CDS.2909 or g.242449.CDS.3387.
- ATP + L-cysteine + L-glutamate(1-) -> ADP + gamma-L-Glutamyl-L-cysteine + H+ + phosphate in the cytosol. Gamma-Glutamylcysteine Synthetase (EC 6.3.2.2), encoded by g.242449.CDS.4460.
- ATP + gamma-L-Glutamyl-L-cysteine + Glycine -> ADP + Reduced glutathione + H+ + phosphate in the cytosol. Glutathione Synthetase (EC 6.3.2.3), encoded by g.242449.CDS.727.
- 2 Reduced glutathione + NADP+ <-> Oxidized glutathione + H+ + NADPH in the cytosol. glutathione disulfide reductase, encoded by g.242449.CDS.3469.
- 5-oxoprolinate + ATP + 2 H2O -> ADP + L-glutamate(1-) + H+ + phosphate in the cytosol. 5-Oxoproline Amidohydrolase (ATP-Hydrolysing) (Ir), encoded by g.242449.CDS.4792 or g.242449.CDS.4294.
- L-3-Cyanoalanine + L-glutamate(1-) + H+ <-> gamma-Glutamyl-beta-cyanoalanine + H2O in the cytosol. (5-Glutamyl)-peptide:amino-acid 5-glutamyltransferase, encoded by g.242449.CDS.2272 or g.242449.CDS.5795.
- L-3-Cyanoalanine + L-glutamate(1-) + 2 H+ -> gamma-Glutamyl-3-aminopropiononitrile + CO2 + H2O in the cytosol. (5-Glutamyl)-peptide:amino-acid 5-glutamyltransferase, encoded by g.242449.CDS.2272 or g.242449.CDS.5795.
- L-cysteinylglycine + L-glutamate(1-) -> Reduced glutathione + H2O in the cytosol. Gamma-glutamyltransferase, encoded by g.242449.CDS.5795 or g.242449.CDS.2272.

Subsystem: Glutathione metabolism